One subsystem of AGORA2 Escherichia coli BCE002 MS12, a genome-scale metabolic model of Escherichia coli BCE002 MS12, version 2.01: 23 reactions and 21 genes.

1. S-Adenosyl-L-methionine:zymosterol C-methyltransferase
   S-Adenosyl-L-methionine + zymosterol <=> S-Adenosyl-L-homocysteine + Fecosterol + H+  (cytosol)
   Genes: ECBCE002MS12_RS08155 or WP_000816232.1

2. S-Adenosyl-L-methionine: Cycloartenol Methyltransferase
   S-Adenosyl-L-methionine + Cycloartenol <=> 24-Methylenecycloartanol + S-Adenosyl-L-homocysteine + H+  (cytosol)
   Genes: ECBCE002MS12_RS08155 or WP_000816232.1

3. S-Adenosyl-L-methionine:cytochrome-c-L-lysine N6-methyltransferase
   Protein N6,N6-dimethyl-L-lysine + S-Adenosyl-L-methionine <=> Protein N6,N6,N6-trimethyl-L-lysine + S-Adenosyl-L-homocysteine  (cytosol)
   Genes: ECBCE002MS12_RS11530

4. S-Adenosyl-L-methionine:calmodulin-L-lysine N6-methyltransferase
   S-Adenosyl-L-methionine + Calmodulin L-lysine <=> S-Adenosyl-L-homocysteine + Calmodulin N6-methyl-L-lysine + H+  (cytosol)
   Genes: ECBCE002MS12_RS11530

5. S-adenosyl-L-methionine:16-methoxy-2,3-dihydro-3-hydroxytabersonine N-methyltransferase
   16-Methoxy-2,3-dihydro-3-hydroxytabersonine + S-Adenosyl-L-methionine <=> S-Adenosyl-L-homocysteine + Deacetoxyvindoline + H+  (cytosol)
   Genes: WP_000805455.1 or ECBCE002MS12_RS21490

6. S-Adenosyl-L-methionine:5,7,4-trihydroxyflavone 4-O-methyltransferase
   S-Adenosyl-L-methionine + Apigenin <=> Acacetin + S-Adenosyl-L-homocysteine + H+  (cytosol)
   Genes: ECBCE002MS12_RS13925 or WP_000098911.1

7. hydroxycinnamoyl-CoA:anthocyanidin 3,5-diglucoside 5-O-glucoside-6-O-hydroxycinnamoyltransferase
   Caffeoyl-CoA + Pelargonidin 3,5-di-beta-D-glucoside <=> CoA + H+ + Pelargonidin 3-glucoside 5-caffeoylglucoside  (cytosol)
   Genes: ECBCE002MS12_RS03545

8. hydroxycinnamoyl-CoA:anthocyanidin 3,5-diglucoside 5-O-glucoside-6-O-hydroxycinnamoyltransferase
   Caffeoyl-CoA + Delphinidin 3,5-diglucoside <=> CoA + Delphinidin 3-glucoside 5-caffoyl-glucoside + H+  (cytosol)
   Genes: ECBCE002MS12_RS03545

9. hydroxycinnamoyl-CoA:anthocyanidin 3,5-diglucoside 5-O-glucoside-6-O-hydroxycinnamoyltransferase
   4-coumaroyl-CoA(4-) + Pelargonidin 3,5-di-beta-D-glucoside <=> Pelargonidin 3-O-beta-D-glucoside 5-O-(6-coumaroyl-beta-D-glucoside) + CoA  (cytosol)
   Genes: ECBCE002MS12_RS03545

10. hydroxycinnamoyl-CoA:anthocyanidin 3,5-diglucoside 5-O-glucoside-6-O-hydroxycinnamoyltransferase
   4-coumaroyl-CoA(4-) + Delphinidin 3,5-diglucoside <=> Delphinidin 3-O-beta-D-glucoside 5-O-(6-coumaroyl-beta-D-glucoside) + CoA  (cytosol)
   Genes: ECBCE002MS12_RS03545

11. hydroxycinnamoyl-CoA:anthocyanidin 3,5-diglucoside 5-O-glucoside-6-O-hydroxycinnamoyltransferase
   Caffeoyl-CoA + Cyanin <=> Cyanidin 3-glucoside 5-caffeoylglucoside + CoA + H+  (cytosol)
   Genes: ECBCE002MS12_RS03545

12. hydroxycinnamoyl-CoA:anthocyanidin 3,5-diglucoside 5-O-glucoside-6-O-hydroxycinnamoyltransferase
   4-coumaroyl-CoA(4-) + Cyanin <=> Cyanidin 3-O-beta-D-glucoside 5-O-(6-coumaroyl-beta-D-glucoside) + CoA  (cytosol)
   Genes: ECBCE002MS12_RS03545

13. Kievitone-hydrate hydro-lyase
   Kievitone hydrate <=> H2O + Kievitone  (cytosol)
   Genes: ECBCE002MS12_RS15700

14. 4-Methylumbelliferyl-acetate acylhydrolase
   4-Methylumbelliferyl acetate + H2O <=> Acetate + H+ + Hymecromone  (cytosol)
   Genes: ECBCE002MS12_RS19735 or WP_000801832.1

15. Malonyl-CoA:anthranilate N-malonyltransferase
   anthranilate + Malonyl-CoA <=> CoA + N-Malonylanthranilate  (cytosol)
   Genes: WP_001186650.1 or ECBCE002MS12_RS21335

16. (R)-mandelate:NAD+ 2-oxidoreductase
   NAD+ + (R)-Mandelate <=> Benzoylformate + H+ + NADH  (cytosol)
   Genes: ECBCE002MS12_RS05360 or WP_000799956.1 or WP_001289162.1

17. quercetin:oxygen 2,3-oxidoreductase (decyclizing)
   O2 + Quercetin <=> 2-Protocatechoylphloroglucinolcarboxylate + carbon monoxide  (cytosol)
   Genes: WP_000639802.1

18. (R)-(+)-Citronellal:NAD+ Oxidoreductase
   H2O + NAD+ + (R)-(+)-Citronellal <=> Citronellate + 2 H+ + NADH  (cytosol)
   Genes: WP_001289162.1 or ECBCE002MS12_RS05360 or WP_000799956.1

19. (S)-(-)-Citronellal:NAD+ Oxidoreductase
   H2O + NAD+ + (S)-3,7-Dimethyloct-6-enal <=> Citronellate + 2 H+ + NADH  (cytosol)
   Genes: ECBCE002MS12_RS05360 or WP_000799956.1 or WP_001289162.1

20. thiomorpholine-3-carboxylate:NADP+ 5,6-oxidoreductase
   NADP+ + Thiomorpholine 3-carboxylate <=> 3,4-Dehydrothiomorpholine-3-carboxylate + H+ + NADPH  (cytosol)
   Genes: ECBCE002MS12_RS17505 or WP_001028095.1

21. thiomorpholine-3-carboxylate:NAD+ 5,6-oxidoreductase
   NAD+ + Thiomorpholine 3-carboxylate <=> 3,4-Dehydrothiomorpholine-3-carboxylate + H+ + NADH  (cytosol)
   Genes: WP_001028095.1 or ECBCE002MS12_RS17505

22. violaxanthin-neoxanthin isomerase (epoxide-opening)
   Violaxanthin <=> Neoxanthin  (cytosol)
   Genes: ECBCE002MS12_RS00065 or ECBCE002MS12_RS10500

23. violaxanthin-neoxanthin isomerase (epoxide-opening)
   9-cis-Neoxanthin <=> 9-cis-Violaxanthin  (cytosol)
   Genes: ECBCE002MS12_RS00065 or ECBCE002MS12_RS10500

Subsystem: Flavonoid, isoflavonoid, and polyphenol metabolism